Glycolysis / Gluconeogenesis in an organism or community that the file does not name
Subsystem of Model Exported from COBRA Toolbox (emilpaulitz/PCM), a genome-scale metabolic model of an organism or community that the file does not name. It holds 22 reactions and 12 genes.

1. rxn00544, EC 4.1.1.1
   ThPP, Thiamine pyrophosphate + Acetaldehyde + 0.447002 prot_standard -> 2-(alpha-Hydroxyethyl)thiamine diphosphate  (chloroplast)
   KEGG R00755; MetaNetX MNXR102421
   Note: Evidence and GPR from Uniprot or BRENDA

2. Pyr kinase, EC 2.7.1.40
   Adenosine 5-diphosphate + Phosphoenolpyruvate + H+, proton + 0.00452863 prot_G00051 + 0.00474052 prot_G00692 -> Adenosine 5-triphosphate + Pyruvate  (chloroplast)
   Genes: ATSah_0_1G38900 and ATSah_0_3G32110
   Rhea 18157, 18158; KEGG R00200; MetaNetX MNXR103371

3. ATP:pyruvate,water phosphotransferase, EC 2.7.9.2
   H2O, water + Adenosine 5-triphosphate + Pyruvate + 0.447002 prot_standard -> Adenosine 5-monophosphate + Orthophosphate + Phosphoenolpyruvate + 2 H+, proton  (chloroplast)
   Rhea 11364, 11365; KEGG R00199; MetaNetX MNXR103140
   Note: Evidence and GPR from Uniprot or BRENDA

4. Pyr kinase, EC 2.7.1.40
   Adenosine 5-diphosphate + Phosphoenolpyruvate + H+, proton + 0.00474052 prot_G00692 + 0.00459929 prot_G01208 -> Adenosine 5-triphosphate + Pyruvate  (chloroplast)
   Genes: ATSah_0_3G32110 and ATSah_0_5G51280
   Rhea 18157, 18158; KEGG R00200; MetaNetX MNXR103371

5. ATP:D-fructose-6-phosphate 1-phosphotransferase, EC 2.7.1.11
   Adenosine 5-triphosphate + H+, proton + D-Fructose 6-phosphate + 0.447199 prot_G00619 -> Adenosine 5-diphosphate + Fructose 1,6-bisphosphate  (chloroplast)
   Genes: ATSah_0_2G23520
   Rhea 16109, 16110; KEGG R00756; MetaNetX MNXR145952

6. ATP:D-fructose-6-phosphate 1-phosphotransferase, EC 2.7.1.11
   Adenosine 5-triphosphate + H+, proton + D-Fructose 6-phosphate + 0.226574 prot_G01478 -> Adenosine 5-diphosphate + Fructose 1,6-bisphosphate  (chloroplast)
   Genes: ATSah_0_5G59770
   Rhea 16109, 16110; KEGG R00756; MetaNetX MNXR145952

7. pyruvate:pyruvate acetaldehydetransferase (decarboxylating);, EC 2.2.1.6
   2 Pyruvate + H+, proton + 1.04377 prot_G00900 -> 2-Acetolactate + CO2, carbon dioxide  (chloroplast)
   Genes: ATSah_0_3G44010
   Rhea 25249, 25250; KEGG R00006; MetaNetX MNXR146819

8. 2-phospho-D-glycerate hydro-lyase (phosphoenolpyruvate-forming) (reversible), EC 4.2.1.11
   H2O, water + Phosphoenolpyruvate + 0.34968 prot_G00042 -> 2-Phosphoglycerate  (chloroplast)
   Genes: ATSah_0_1G66110
   Rhea 10164, 10165; KEGG R00658; MetaNetX MNXR97932

9. 2-phospho-D-glycerate hydro-lyase (phosphoenolpyruvate-forming), EC 4.2.1.11
   2-Phosphoglycerate + 0.0517983 prot_G00042 -> H2O, water + Phosphoenolpyruvate  (chloroplast)
   Genes: ATSah_0_1G66110
   Rhea 10164, 10165; KEGG R00658; MetaNetX MNXR97932

10. acetaldehyde:NAD+ oxidoreductase, EC 1.2.1.3, 1.2.1.5
   H2O, water + Acetaldehyde + NAD+ + 0.0696447 prot_Q8W033 -> Acetate + NADH + 2 H+, proton  (chloroplast)
   Genes: At4g34240
   Rhea 25294, 25295; KEGG R00710; MetaNetX MNXR95749
   Note: Imported from aragem model, gpr from Uniprot

11. alpha-D-Glucose 1-phosphate 1,6-phosphomutase, EC 5.4.2.2
   2 H+, proton + Glucose 1-phosphate + 0.116648 prot_G01382 -> alpha-D-Glucose 6-phosphate  (chloroplast)
   Genes: ATSah_0_5G50160
   Rhea 23536, 23537; KEGG R00959; MetaNetX MNXR145963

12. alpha-D-Glucose 1-phosphate 1,6-phosphomutase (reversible), EC 5.4.2.2
   alpha-D-Glucose 6-phosphate + 0.0395666 prot_G01382 -> 2 H+, proton + Glucose 1-phosphate  (chloroplast)
   Genes: ATSah_0_5G50160
   Rhea 23536, 23537; KEGG R00959; MetaNetX MNXR145963

13. acetaldehyde:NADP+ oxidoreductase, EC 1.2.1.4, 1.2.1.5
   H2O, water + NADP+ + Acetaldehyde + 0.447002 prot_standard -> Acetate + NADPH + 2 H+, proton  (chloroplast)
   Rhea 25298, 25299; KEGG R00711; MetaNetX MNXR95750
   Note: Imported from aragem model, gpr from Uniprot

14. D-glyceraldehyde 3-phosphate:NADP+ oxidoreductase, EC 1.2.1.9, 1.2.1.90
   H2O, water + NADP+ + Glyceraldehyde 3-phosphate + 0.447002 prot_standard -> NADPH + 2 H+, proton + 3-Phosphoglycerate  (chloroplast)
   Rhea 14669, 14670; KEGG R01058; MetaNetX MNXR147145
   Note: Imported from aragem model, gpr from Uniprot

15. D-phosphoglycerate 2,3-phosphomutase (reversible), EC 5.4.2.11, 5.4.2.12
   3-Phosphoglycerate + 0.0163716 prot_G00001 -> 2-Phosphoglycerate  (chloroplast)
   Genes: ATSah_0_1G30470
   Rhea 15901, 15902; KEGG R01518; MetaNetX MNXR102547

16. D-phosphoglycerate 2,3-phosphomutase, EC 5.4.2.11, 5.4.2.12
   2-Phosphoglycerate + 0.00271155 prot_G00001 -> 3-Phosphoglycerate  (chloroplast)
   Genes: ATSah_0_1G30470
   Rhea 15901, 15902; KEGG R01518; MetaNetX MNXR102547

17. D-phosphoglycerate 2,3-phosphomutase (reversible), EC 5.4.2.11, 5.4.2.12
   3-Phosphoglycerate + 0.016358 prot_G00222 -> 2-Phosphoglycerate  (chloroplast)
   Genes: ATSah_0_1G69920
   Rhea 15901, 15902; KEGG R01518; MetaNetX MNXR102547

18. D-phosphoglycerate 2,3-phosphomutase, EC 5.4.2.11, 5.4.2.12
   2-Phosphoglycerate + 0.00270929 prot_G00222 -> 3-Phosphoglycerate  (chloroplast)
   Genes: ATSah_0_1G69920
   Rhea 15901, 15902; KEGG R01518; MetaNetX MNXR102547

19. D-glyceraldehyde-3-phosphate aldose-ketose-isomerase, EC 5.3.1.1
   Glyceraldehyde 3-phosphate + 0.00227585 prot_G00517 -> glycerone phosphate  (chloroplast)
   Genes: ATSah_0_2G22400
   Rhea 18585, 18586; KEGG R01015; MetaNetX MNXR146574

20. D-glyceraldehyde-3-phosphate aldose-ketose-isomerase (reversible), EC 5.3.1.1
   glycerone phosphate + 0.00710571 prot_G00517 -> Glyceraldehyde 3-phosphate  (chloroplast)
   Genes: ATSah_0_2G22400
   Rhea 18585, 18586; KEGG R01015; MetaNetX MNXR146574

21. D-glucose 1-epimerase, EC 5.1.3.3
   alpha-D-Glucose + 0.447002 prot_standard -> beta-D-Glucose  (chloroplast)
   Rhea 10264, 10265; KEGG R01602; MetaNetX MNXR107082
   Note: Evidence and GPR from Uniprot or BRENDA

22. D-glucose 1-epimerase (reversible), EC 5.1.3.3
   beta-D-Glucose + 0.447002 prot_standard -> alpha-D-Glucose  (chloroplast)
   Rhea 10264, 10265; KEGG R01602; MetaNetX MNXR107082
   Note: Evidence and GPR from Uniprot or BRENDA